Path2Models BMID000000141257: Polyketide sugar unit biosynthesis
Organism: Bacillus thuringiensis (strain BMB171)
4 reactions and 17 genes.
The model assigns no subsystems; reactions are grouped by the KEGG pathway of their KEGG reaction, so a group may be only a fragment of its pathway. Arrows are two-way because the pipeline did not curate directions.

1. dTDP-6-deoxy-L-talose:NADP+ 4-oxidoreductase (MNXR19172_i), EC 1.1.1.133, 1.1.1.134
   H(+) + dTDP-4-dehydro-6-deoxy-L-mannose(2-) + NADPH <=> NADP(+) + dTDP-6-deoxy-beta-L-mannose  (intracellular)
   Genes: BMB171_C1075 or BMB171_C4863 or MetaCyc_GJBQ_1187_MONOMER or MetaCyc_GJBQ_5007_MONOMER

2. dTDP-4-dehydro-6-deoxy-D-glucose 3,5-epimerase (MNXR20325_i), EC 5.1.3.13
   dTDP-4-dehydro-6-deoxy-L-mannose(2-) <=> dTDP-4-dehydro-6-deoxy-alpha-D-glucose  (intracellular)
   Genes: BMB171_C1073 or BMB171_C4864 or MetaCyc_GJBQ_1185_MONOMER or MetaCyc_GJBQ_5008_MONOMER

3. dTDPglucose 4,6-hydro-lyase (MNXR5009_i), EC 4.2.1.46
   H2O + dTDP-4-dehydro-6-deoxy-alpha-D-glucose <=> dTDP-alpha-D-glucose  (intracellular)
   Genes: BMB171_C1074 or BMB171_C4862 or MetaCyc_GJBQ_1186_MONOMER or MetaCyc_GJBQ_2406_MONOMER or MetaCyc_GJBQ_5006_MONOMER

4. dTTP:alpha-D-glucose-1-phosphate thymidylyltransferase (MNXR31449_i), EC 2.7.7.24, 2.7.7.33
   H(+) + diphosphate(3-) + dTDP-alpha-D-glucose <=> H(+) + dTTP(3-) + alpha-D-glucose 1-phosphate(2-)  (intracellular)
   Genes: BMB171_C1072 or BMB171_C4865 or MetaCyc_GJBQ_1184_MONOMER or MetaCyc_GJBQ_5009_MONOMER